KBase model GCF_001499615.1: Glycolysis / Gluconeogenesis
Organism: Acetobacter senegalensis
19 reactions and 29 genes.
The model file names no subsystems; reactions are grouped by the subsystem or pathway that their identifiers have in BiGG, VMH, KEGG or MetaCyc, so a group may be only a fragment of its pathway.

1. ATP:oxaloacetate carboxy-lyase (transphosphorylating;phosphoenolpyruvate-forming) (rxn00247_c0), EC 4.1.1.49
   ATP + Oxaloacetate → ADP + CO2 + Phosphoenolpyruvate  (cytosol)
   Genes: pckA
   KEGG R00341

2. ATP:pyruvate 2-O-phosphotransferase (rxn00148_c0), EC 2.7.1.40
   ATP + Pyruvate ⇌ ADP + Phosphoenolpyruvate + H+  (cytosol)
   Genes: pyk
   KEGG R00200

3. 2-phospho-D-glycerate hydro-lyase (phosphoenolpyruvate-forming) (rxn00459_c0), EC 4.2.1.11
   2-Phospho-D-glycerate ⇌ H2O + Phosphoenolpyruvate  (cytosol)
   Genes: eno
   KEGG R00658

4. D-Glyceraldehyde-3-phosphate:NAD+ oxidoreductase(phosphorylating) (rxn00781_c0), EC 1.2.1.12, 1.2.1.59
   NAD + Phosphate + Glyceraldehyde3-phosphate ⇌ NADH + H+ + 1,3-Bisphospho-D-glycerate  (cytosol)
   Genes: gap
   KEGG R01061

5. ATP:3-phospho-D-glycerate 1-phosphotransferase (rxn01100_c0), EC 2.7.2.3
   ATP + 3-Phosphoglycerate ⇌ ADP + 1,3-Bisphospho-D-glycerate  (cytosol)
   Genes: ASN_RS06870
   KEGG R01512

6. (S)-Lactate:NAD+ oxidoreductase (rxn00499_c0), EC 1.1.1.27
   NAD + L-Lactate ⇌ NADH + Pyruvate + H+  (cytosol)
   Genes: ASN_RS05770 and ASN_RS06440
   KEGG R00703

7. pyruvate:thiamin diphosphate acetaldehydetransferase (decarboxylating) (rxn00011_c0), EC 1.2.4.1, 2.2.1.6, 4.1.1.1
   Pyruvate + TPP + H+ → CO2 + 2-Hydroxyethyl-ThPP  (cytosol)
   Genes: ASN_RS03685 or (ilvB and ilvN) or alsS or (pdhA and ASN_RS16970)
   KEGG R00014

8. 2-(alpha-Hydroxyethyl)thiamine diphosphate:lipoamide (rxn02342_c0), EC 1.2.4.1
   Lipoamide + 2-Hydroxyethyl-ThPP ⇌ TPP + S-Acetyldihydrolipoamide  (cytosol)
   Genes: pdhA and ASN_RS16970
   KEGG R03270

9. rxn00544 (rxn00544_c0), EC 4.1.1.1
   TPP + Acetaldehyde ⇌ 2-Hydroxyethyl-ThPP  (cytosol)
   Genes: ASN_RS03685
   KEGG R00755

10. acetyl-CoA:enzyme N6-(dihydrolipoyl)lysine S-acetyltransferase (rxn01871_c0), EC 2.3.1.12
   Acetyl-CoA + Dihydrolipoamide ⇌ CoA + S-Acetyldihydrolipoamide  (cytosol)
   Genes: ASN_RS16975 or ASN_RS12715
   KEGG R02569

11. D-glyceraldehyde-3-phosphate aldose-ketose-isomerase (rxn00747_c0), EC 5.3.1.1
   Glyceraldehyde3-phosphate ⇌ Glycerone-phosphate  (cytosol)
   Genes: tpiA
   KEGG R01015

12. glycogen synthase (ADPGlc) (rxn08615_c0), EC 2.4.1.21
   ADPglucose + glycogen(n-1) ⇌ ADP + Glycogen  (cytosol)
   Genes: glgA

13. 2-Phospho-D-glycerate 2,3-phosphomutase (rxn01106_c0), EC 5.4.2.1, 5.4.2.11, 5.4.2.12
   2-Phospho-D-glycerate ⇌ 3-Phosphoglycerate  (cytosol)
   Genes: gpmI
   KEGG R01518

14. Ethanol:NAD+ oxidoreductase (rxn00543_c0), EC 1.1.1.1, 1.1.1.71
   NAD + Ethanol ⇌ NADH + H+ + Acetaldehyde  (cytosol)
   Genes: ASN_RS16230 and adhP and ASN_RS01100 and ASN_RS01785
   KEGG R00754

15. Acetaldehyde:NAD+ oxidoreductase (rxn00506_c0), EC 1.2.1.3, 1.2.1.5
   H2O + NAD + Acetaldehyde → NADH + Acetate + 2 H+  (cytosol)
   Genes: ASN_RS02955 and ASN_RS05925 and ASN_RS09740
   KEGG R00710

16. Acetate:CoA ligase (AMP-forming) (rxn00175_c0), EC 6.2.1.1
   ATP + CoA + Acetate ⇌ PPi + AMP + Acetyl-CoA + H+  (cytosol)
   Genes: acs and ASN_RS14840 and acs
   KEGG R00235

17. alpha-D-Glucose 6-phosphate ketol-isomerase (rxn01977_c0), EC 5.1.3.15, 5.3.1.9
   D-glucose-6-phosphate ⇌ beta-D-Glucose 6-phosphate  (cytosol)
   Genes: ASN_RS12255
   KEGG R02739

18. beta-D-Glucose 6-phosphate ketol-isomerase (rxn02380_c0), EC 5.3.1.9
   beta-D-Glucose 6-phosphate ⇌ D-fructose-6-phosphate  (cytosol)
   Genes: ASN_RS12255
   KEGG R03321

19. D-glucose 1-epimerase (rxn01171_c0), EC 5.1.3.3
   D-Glucose ⇌ beta-D-Glucose  (cytosol)
   Genes: ASN_RS12960
   KEGG R01602

Genes: pckA, pdhA, ASN_RS16970, ASN_RS03685, pyk, gap, ASN_RS02955, ASN_RS05925, ASN_RS09740, ASN_RS12255, ASN_RS05770, ASN_RS06440, tpiA, glgA, ASN_RS16975, ASN_RS12715, ASN_RS06870, gpmI, ASN_RS16230, adhP, ASN_RS01100, ASN_RS01785, ilvB, ilvN, alsS, eno, acs, ASN_RS14840, ASN_RS12960